1-acyl-sn-glycerol-3-phosphate acyltransferase alpha (gene AGPAT1, UniProt Q99943, HMDBP01581, locus 6p21.3); also called 1-AGP acyltransferase 1, 1-AGPAT 1, 1-acylglycerol-3-phosphate O-acyltransferase 1, LPAAT-alpha, Lysophosphatidic acid acyltransferase alpha, Protein G15 (part 9 of 96)

Organism: Homo sapiens

Associated metabolites:
PA(22:6(4Z,7Z,10Z,13E,15E,19Z)-OH(17)/22:2(13Z,16Z)); PA(22:6(4Z,7Z,10Z,13E,15E,19Z)-OH(17)/22:4(7Z,10Z,13Z,16Z)); PA(22:6(4Z,7Z,10Z,13E,15E,19Z)-OH(17)/22:5(4Z,7Z,10Z,13Z,16Z)); PA(22:6(4Z,7Z,10Z,13E,15E,19Z)-OH(17)/22:5(7Z,10Z,13Z,16Z,19Z)); PA(22:6(4Z,7Z,10Z,13E,15E,19Z)-OH(17)/22:6(4Z,7Z,10Z,13Z,16Z,19Z)); PA(22:6(4Z,7Z,10Z,13E,15E,19Z)-OH(17)/24:0); PA(22:6(4Z,7Z,10Z,13E,15E,19Z)-OH(17)/24:1(15Z)); PA(22:6(4Z,7Z,10Z,13E,15E,19Z)-OH(17)/2:0); PA(22:6(4Z,7Z,10Z,13E,15E,19Z)-OH(17)/8:0); PA(22:6(4Z,7Z,10Z,13E,15E,19Z)-OH(17)/a-13:0); PA(22:6(4Z,7Z,10Z,13E,15E,19Z)-OH(17)/a-15:0); PA(22:6(4Z,7Z,10Z,13E,15E,19Z)-OH(17)/a-17:0); PA(22:6(4Z,7Z,10Z,13E,15E,19Z)-OH(17)/a-21:0); PA(22:6(4Z,7Z,10Z,13E,15E,19Z)-OH(17)/a-25:0); PA(22:6(4Z,7Z,10Z,13E,15E,19Z)-OH(17)/i-12:0); PA(22:6(4Z,7Z,10Z,13E,15E,19Z)-OH(17)/i-13:0); PA(22:6(4Z,7Z,10Z,13E,15E,19Z)-OH(17)/i-14:0); PA(22:6(4Z,7Z,10Z,13E,15E,19Z)-OH(17)/i-15:0); PA(22:6(4Z,7Z,10Z,13E,15E,19Z)-OH(17)/i-16:0); PA(22:6(4Z,7Z,10Z,13E,15E,19Z)-OH(17)/i-17:0); PA(22:6(4Z,7Z,10Z,13E,15E,19Z)-OH(17)/i-18:0); PA(22:6(4Z,7Z,10Z,13E,15E,19Z)-OH(17)/i-19:0); PA(22:6(4Z,7Z,10Z,13E,15E,19Z)-OH(17)/i-20:0); PA(22:6(4Z,7Z,10Z,13E,15E,19Z)-OH(17)/i-21:0); PA(22:6(4Z,7Z,10Z,13E,15E,19Z)-OH(17)/i-22:0); PA(22:6(4Z,7Z,10Z,13E,15E,19Z)-OH(17)/i-24:0); PA(22:6(4Z,7Z,10Z,13E,15E,19Z)-OH(17)/P-16:0); PA(22:6(4Z,7Z,10Z,13Z,16Z,19Z)/14:0); PA(22:6(4Z,7Z,10Z,13Z,16Z,19Z)/14:1(9Z)); PA(22:6(4Z,7Z,10Z,13Z,16Z,19Z)/15:0); PA(22:6(4Z,7Z,10Z,13Z,16Z,19Z)/16:0); PA(22:6(4Z,7Z,10Z,13Z,16Z,19Z)/16:1(9Z)); PA(22:6(4Z,7Z,10Z,13Z,16Z,19Z)/18:0); PA(22:6(4Z,7Z,10Z,13Z,16Z,19Z)/18:1(11Z)); PA(22:6(4Z,7Z,10Z,13Z,16Z,19Z)/18:1(12Z)-2OH(9,10)); PA(22:6(4Z,7Z,10Z,13Z,16Z,19Z)/18:1(12Z)-O(9S,10R)); PA(22:6(4Z,7Z,10Z,13Z,16Z,19Z)/18:1(9Z)); PA(22:6(4Z,7Z,10Z,13Z,16Z,19Z)/18:1(9Z)-O(12,13)); PA(22:6(4Z,7Z,10Z,13Z,16Z,19Z)/18:2(10E,12Z)+=O(9)); PA(22:6(4Z,7Z,10Z,13Z,16Z,19Z)/18:2(9Z,11E)+=O(13)); PA(22:6(4Z,7Z,10Z,13Z,16Z,19Z)/18:2(9Z,12Z)); PA(22:6(4Z,7Z,10Z,13Z,16Z,19Z)/18:3(10,12,15)-OH(9)); PA(22:6(4Z,7Z,10Z,13Z,16Z,19Z)/18:3(6Z,9Z,12Z)); PA(22:6(4Z,7Z,10Z,13Z,16Z,19Z)/18:3(9,11,15)-OH(13)); PA(22:6(4Z,7Z,10Z,13Z,16Z,19Z)/18:3(9Z,12Z,15Z)); PA(22:6(4Z,7Z,10Z,13Z,16Z,19Z)/18:4(6Z,9Z,12Z,15Z)); PA(22:6(4Z,7Z,10Z,13Z,16Z,19Z)/20:0); PA(22:6(4Z,7Z,10Z,13Z,16Z,19Z)/20:1(11Z)); PA(22:6(4Z,7Z,10Z,13Z,16Z,19Z)/20:2(11Z,14Z)); PA(22:6(4Z,7Z,10Z,13Z,16Z,19Z)/20:3(5Z,11Z,14Z)-O(8,9)); PA(22:6(4Z,7Z,10Z,13Z,16Z,19Z)/20:3(5Z,8Z,11Z)); PA(22:6(4Z,7Z,10Z,13Z,16Z,19Z)/20:3(5Z,8Z,11Z)-O(14R,15S)); PA(22:6(4Z,7Z,10Z,13Z,16Z,19Z)/20:3(5Z,8Z,14Z)-O(11S,12R)); PA(22:6(4Z,7Z,10Z,13Z,16Z,19Z)/20:3(6,8,11)-OH(5)); PA(22:6(4Z,7Z,10Z,13Z,16Z,19Z)/20:3(8Z,11Z,14Z)); PA(22:6(4Z,7Z,10Z,13Z,16Z,19Z)/20:3(8Z,11Z,14Z)-2OH(5,6)); PA(22:6(4Z,7Z,10Z,13Z,16Z,19Z)/20:3(8Z,11Z,14Z)-O(5,6)); PA(22:6(4Z,7Z,10Z,13Z,16Z,19Z)/20:4(5E,8Z,12Z,14Z)-OH(11R)); PA(22:6(4Z,7Z,10Z,13Z,16Z,19Z)/20:4(5Z,7E,11Z,14Z)-OH(9)); PA(22:6(4Z,7Z,10Z,13Z,16Z,19Z)/20:4(5Z,8Z,10E,14Z)-OH(12S)); PA(22:6(4Z,7Z,10Z,13Z,16Z,19Z)/20:4(5Z,8Z,11Z,13E)+=O(15)); PA(22:6(4Z,7Z,10Z,13Z,16Z,19Z)/20:4(5Z,8Z,11Z,13E)-OH(15S)); PA(22:6(4Z,7Z,10Z,13Z,16Z,19Z)/20:4(5Z,8Z,11Z,14Z)); PA(22:6(4Z,7Z,10Z,13Z,16Z,19Z)/20:4(5Z,8Z,11Z,14Z)-OH(16R)); PA(22:6(4Z,7Z,10Z,13Z,16Z,19Z)/20:4(5Z,8Z,11Z,14Z)-OH(17)); PA(22:6(4Z,7Z,10Z,13Z,16Z,19Z)/20:4(5Z,8Z,11Z,14Z)-OH(18R)); PA(22:6(4Z,7Z,10Z,13Z,16Z,19Z)/20:4(5Z,8Z,11Z,14Z)-OH(19S)); PA(22:6(4Z,7Z,10Z,13Z,16Z,19Z)/20:4(5Z,8Z,11Z,14Z)-OH(20)); PA(22:6(4Z,7Z,10Z,13Z,16Z,19Z)/20:4(6E,8Z,11Z,13E)-2OH(5S,15S)); PA(22:6(4Z,7Z,10Z,13Z,16Z,19Z)/20:4(6E,8Z,11Z,14Z)+=O(5)); PA(22:6(4Z,7Z,10Z,13Z,16Z,19Z)/20:4(6E,8Z,11Z,14Z)-OH(5S)); PA(22:6(4Z,7Z,10Z,13Z,16Z,19Z)/20:4(6Z,8E,10E,14Z)-2OH(5S,12R)); PA(22:6(4Z,7Z,10Z,13Z,16Z,19Z)/20:4(7E,9E,11Z,13E)-3OH(5S,6R,15S)); PA(22:6(4Z,7Z,10Z,13Z,16Z,19Z)/20:4(8Z,11Z,14Z,17Z)); PA(22:6(4Z,7Z,10Z,13Z,16Z,19Z)/20:4(8Z,11Z,14Z,17Z)-2OH(5S,6R)); PA(22:6(4Z,7Z,10Z,13Z,16Z,19Z)/20:5(5Z,8Z,10E,14Z,17Z)-OH(12)); PA(22:6(4Z,7Z,10Z,13Z,16Z,19Z)/20:5(5Z,8Z,11Z,14Z,16E)-OH(18)); PA(22:6(4Z,7Z,10Z,13Z,16Z,19Z)/20:5(5Z,8Z,11Z,14Z,16E)-OH(18R)); PA(22:6(4Z,7Z,10Z,13Z,16Z,19Z)/20:5(5Z,8Z,11Z,14Z,17Z)); PA(22:6(4Z,7Z,10Z,13Z,16Z,19Z)/20:5(6E,8Z,11Z,14Z,17Z)-OH(5)); PA(22:6(4Z,7Z,10Z,13Z,16Z,19Z)/20:5(7Z,9Z,11E,13E,17Z)-3OH(5,6,15)); PA(22:6(4Z,7Z,10Z,13Z,16Z,19Z)/22:0); PA(22:6(4Z,7Z,10Z,13Z,16Z,19Z)/22:1(13Z)); PA(22:6(4Z,7Z,10Z,13Z,16Z,19Z)/22:2(13Z,16Z)); PA(22:6(4Z,7Z,10Z,13Z,16Z,19Z)/22:4(7Z,10Z,13Z,16Z)); PA(22:6(4Z,7Z,10Z,13Z,16Z,19Z)/22:5(4Z,7Z,10Z,13Z,16Z)); PA(22:6(4Z,7Z,10Z,13Z,16Z,19Z)/22:5(4Z,7Z,10Z,13Z,19Z)-O(16,17)); PA(22:6(4Z,7Z,10Z,13Z,16Z,19Z)/22:5(7Z,10Z,13Z,16Z,19Z)); PA(22:6(4Z,7Z,10Z,13Z,16Z,19Z)/22:6(4Z,7Z,10Z,12E,16Z,19Z)-OH(14)); PA(22:6(4Z,7Z,10Z,13Z,16Z,19Z)/22:6(4Z,7Z,10Z,13E,15E,19Z)-OH(17)); PA(22:6(4Z,7Z,10Z,13Z,16Z,19Z)/22:6(4Z,7Z,10Z,13Z,16Z,19Z)); PA(22:6(4Z,7Z,10Z,13Z,16Z,19Z)/22:6(4Z,7Z,11E,13Z,15E,19Z)-2OH(10S,17)); PA(22:6(4Z,7Z,10Z,13Z,16Z,19Z)/22:6(4Z,8Z,10Z,13Z,16Z,19Z)-OH(7)); PA(22:6(4Z,7Z,10Z,13Z,16Z,19Z)/22:6(5Z,7Z,10Z,13Z,16Z,19Z)-OH(4)); PA(22:6(4Z,7Z,10Z,13Z,16Z,19Z)/22:6(5Z,8E,10Z,13Z,15E,19Z)-2OH(7S, 17S)); PA(22:6(4Z,7Z,10Z,13Z,16Z,19Z)/24:0); PA(22:6(4Z,7Z,10Z,13Z,16Z,19Z)/24:1(15Z)); PA(22:6(4Z,7Z,10Z,13Z,16Z,19Z)/5-iso PGF2VI); PA(22:6(4Z,7Z,10Z,13Z,16Z,19Z)/6 keto-PGF1alpha); PA(22:6(4Z,7Z,10Z,13Z,16Z,19Z)/LTE4); PA(22:6(4Z,7Z,10Z,13Z,16Z,19Z)/PGD1); PA(22:6(4Z,7Z,10Z,13Z,16Z,19Z)/PGD2); PA(22:6(4Z,7Z,10Z,13Z,16Z,19Z)/PGE1); PA(22:6(4Z,7Z,10Z,13Z,16Z,19Z)/PGE2); PA(22:6(4Z,7Z,10Z,13Z,16Z,19Z)/PGF1alpha); PA(22:6(4Z,7Z,10Z,13Z,16Z,19Z)/PGF2alpha); PA(22:6(4Z,7Z,10Z,13Z,16Z,19Z)/PGJ2); PA(22:6(4Z,7Z,10Z,13Z,16Z,19Z)/TXB2); PA(22:6(4Z,7Z,11E,13Z,15E,19Z)-2OH(10S,17)/10:0); PA(22:6(4Z,7Z,11E,13Z,15E,19Z)-2OH(10S,17)/12:0); PA(22:6(4Z,7Z,11E,13Z,15E,19Z)-2OH(10S,17)/13:0); PA(22:6(4Z,7Z,11E,13Z,15E,19Z)-2OH(10S,17)/14:0); PA(22:6(4Z,7Z,11E,13Z,15E,19Z)-2OH(10S,17)/14:1(9Z)); PA(22:6(4Z,7Z,11E,13Z,15E,19Z)-2OH(10S,17)/15:0); PA(22:6(4Z,7Z,11E,13Z,15E,19Z)-2OH(10S,17)/16:0); PA(22:6(4Z,7Z,11E,13Z,15E,19Z)-2OH(10S,17)/16:1(9Z)); PA(22:6(4Z,7Z,11E,13Z,15E,19Z)-2OH(10S,17)/17:0); PA(22:6(4Z,7Z,11E,13Z,15E,19Z)-2OH(10S,17)/18:0); PA(22:6(4Z,7Z,11E,13Z,15E,19Z)-2OH(10S,17)/18:1(11Z)); PA(22:6(4Z,7Z,11E,13Z,15E,19Z)-2OH(10S,17)/18:1(9Z)); PA(22:6(4Z,7Z,11E,13Z,15E,19Z)-2OH(10S,17)/18:2(9Z,11Z)); PA(22:6(4Z,7Z,11E,13Z,15E,19Z)-2OH(10S,17)/18:2(9Z,12Z)); PA(22:6(4Z,7Z,11E,13Z,15E,19Z)-2OH(10S,17)/18:3(6Z,9Z,12Z)); PA(22:6(4Z,7Z,11E,13Z,15E,19Z)-2OH(10S,17)/18:3(9Z,12Z,15Z)); PA(22:6(4Z,7Z,11E,13Z,15E,19Z)-2OH(10S,17)/18:4(6Z,9Z,12Z,15Z)); PA(22:6(4Z,7Z,11E,13Z,15E,19Z)-2OH(10S,17)/19:0); PA(22:6(4Z,7Z,11E,13Z,15E,19Z)-2OH(10S,17)/19:2(10Z,13Z)); PA(22:6(4Z,7Z,11E,13Z,15E,19Z)-2OH(10S,17)/20:0); PA(22:6(4Z,7Z,11E,13Z,15E,19Z)-2OH(10S,17)/20:1(11Z)); PA(22:6(4Z,7Z,11E,13Z,15E,19Z)-2OH(10S,17)/20:2(11Z,14Z)); PA(22:6(4Z,7Z,11E,13Z,15E,19Z)-2OH(10S,17)/20:3(5Z,8Z,11Z)); PA(22:6(4Z,7Z,11E,13Z,15E,19Z)-2OH(10S,17)/20:3(8Z,11Z,14Z)); PA(22:6(4Z,7Z,11E,13Z,15E,19Z)-2OH(10S,17)/20:4(5Z,8Z,11Z,14Z)); PA(22:6(4Z,7Z,11E,13Z,15E,19Z)-2OH(10S,17)/20:4(8Z,11Z,14Z,17Z)); PA(22:6(4Z,7Z,11E,13Z,15E,19Z)-2OH(10S,17)/20:5(5Z,8Z,11Z,14Z,17Z)); PA(22:6(4Z,7Z,11E,13Z,15E,19Z)-2OH(10S,17)/21:0); PA(22:6(4Z,7Z,11E,13Z,15E,19Z)-2OH(10S,17)/22:0); PA(22:6(4Z,7Z,11E,13Z,15E,19Z)-2OH(10S,17)/22:1(13Z)); PA(22:6(4Z,7Z,11E,13Z,15E,19Z)-2OH(10S,17)/22:2(13Z,16Z)); PA(22:6(4Z,7Z,11E,13Z,15E,19Z)-2OH(10S,17)/22:4(7Z,10Z,13Z,16Z)); PA(22:6(4Z,7Z,11E,13Z,15E,19Z)-2OH(10S,17)/22:5(4Z,7Z,10Z,13Z,16Z)); PA(22:6(4Z,7Z,11E,13Z,15E,19Z)-2OH(10S,17)/22:5(7Z,10Z,13Z,16Z,19Z)); PA(22:6(4Z,7Z,11E,13Z,15E,19Z)-2OH(10S,17)/22:6(4Z,7Z,10Z,13Z,16Z,19Z)); PA(22:6(4Z,7Z,11E,13Z,15E,19Z)-2OH(10S,17)/24:0); PA(22:6(4Z,7Z,11E,13Z,15E,19Z)-2OH(10S,17)/24:1(15Z)); PA(22:6(4Z,7Z,11E,13Z,15E,19Z)-2OH(10S,17)/2:0); PA(22:6(4Z,7Z,11E,13Z,15E,19Z)-2OH(10S,17)/8:0); PA(22:6(4Z,7Z,11E,13Z,15E,19Z)-2OH(10S,17)/a-13:0); PA(22:6(4Z,7Z,11E,13Z,15E,19Z)-2OH(10S,17)/a-15:0); PA(22:6(4Z,7Z,11E,13Z,15E,19Z)-2OH(10S,17)/a-17:0); PA(22:6(4Z,7Z,11E,13Z,15E,19Z)-2OH(10S,17)/a-21:0); PA(22:6(4Z,7Z,11E,13Z,15E,19Z)-2OH(10S,17)/a-25:0); PA(22:6(4Z,7Z,11E,13Z,15E,19Z)-2OH(10S,17)/i-12:0); PA(22:6(4Z,7Z,11E,13Z,15E,19Z)-2OH(10S,17)/i-13:0); PA(22:6(4Z,7Z,11E,13Z,15E,19Z)-2OH(10S,17)/i-14:0); PA(22:6(4Z,7Z,11E,13Z,15E,19Z)-2OH(10S,17)/i-15:0); PA(22:6(4Z,7Z,11E,13Z,15E,19Z)-2OH(10S,17)/i-16:0); PA(22:6(4Z,7Z,11E,13Z,15E,19Z)-2OH(10S,17)/i-17:0); PA(22:6(4Z,7Z,11E,13Z,15E,19Z)-2OH(10S,17)/i-18:0); PA(22:6(4Z,7Z,11E,13Z,15E,19Z)-2OH(10S,17)/i-19:0); PA(22:6(4Z,7Z,11E,13Z,15E,19Z)-2OH(10S,17)/i-20:0); PA(22:6(4Z,7Z,11E,13Z,15E,19Z)-2OH(10S,17)/i-21:0); PA(22:6(4Z,7Z,11E,13Z,15E,19Z)-2OH(10S,17)/i-22:0); PA(22:6(4Z,7Z,11E,13Z,15E,19Z)-2OH(10S,17)/i-24:0); PA(22:6(4Z,7Z,11E,13Z,15E,19Z)-2OH(10S,17)/P-16:0); PA(22:6(4Z,8Z,10Z,13Z,16Z,19Z)-OH(7)/10:0); PA(22:6(4Z,8Z,10Z,13Z,16Z,19Z)-OH(7)/12:0); PA(22:6(4Z,8Z,10Z,13Z,16Z,19Z)-OH(7)/13:0); PA(22:6(4Z,8Z,10Z,13Z,16Z,19Z)-OH(7)/14:0); PA(22:6(4Z,8Z,10Z,13Z,16Z,19Z)-OH(7)/14:1(9Z)); PA(22:6(4Z,8Z,10Z,13Z,16Z,19Z)-OH(7)/15:0); PA(22:6(4Z,8Z,10Z,13Z,16Z,19Z)-OH(7)/16:0); PA(22:6(4Z,8Z,10Z,13Z,16Z,19Z)-OH(7)/16:1(9Z)); PA(22:6(4Z,8Z,10Z,13Z,16Z,19Z)-OH(7)/17:0); PA(22:6(4Z,8Z,10Z,13Z,16Z,19Z)-OH(7)/18:0); PA(22:6(4Z,8Z,10Z,13Z,16Z,19Z)-OH(7)/18:1(11Z)); PA(22:6(4Z,8Z,10Z,13Z,16Z,19Z)-OH(7)/18:1(9Z)); PA(22:6(4Z,8Z,10Z,13Z,16Z,19Z)-OH(7)/18:2(9Z,11Z)); PA(22:6(4Z,8Z,10Z,13Z,16Z,19Z)-OH(7)/18:2(9Z,12Z)); PA(22:6(4Z,8Z,10Z,13Z,16Z,19Z)-OH(7)/18:3(6Z,9Z,12Z)); PA(22:6(4Z,8Z,10Z,13Z,16Z,19Z)-OH(7)/18:3(9Z,12Z,15Z)); PA(22:6(4Z,8Z,10Z,13Z,16Z,19Z)-OH(7)/18:4(6Z,9Z,12Z,15Z)); PA(22:6(4Z,8Z,10Z,13Z,16Z,19Z)-OH(7)/19:0); PA(22:6(4Z,8Z,10Z,13Z,16Z,19Z)-OH(7)/19:2(10Z,13Z)); PA(22:6(4Z,8Z,10Z,13Z,16Z,19Z)-OH(7)/20:0); PA(22:6(4Z,8Z,10Z,13Z,16Z,19Z)-OH(7)/20:1(11Z)); PA(22:6(4Z,8Z,10Z,13Z,16Z,19Z)-OH(7)/20:2(11Z,14Z)); PA(22:6(4Z,8Z,10Z,13Z,16Z,19Z)-OH(7)/20:3(5Z,8Z,11Z)); PA(22:6(4Z,8Z,10Z,13Z,16Z,19Z)-OH(7)/20:3(8Z,11Z,14Z)); PA(22:6(4Z,8Z,10Z,13Z,16Z,19Z)-OH(7)/20:4(5Z,8Z,11Z,14Z)); PA(22:6(4Z,8Z,10Z,13Z,16Z,19Z)-OH(7)/20:4(8Z,11Z,14Z,17Z)); PA(22:6(4Z,8Z,10Z,13Z,16Z,19Z)-OH(7)/20:5(5Z,8Z,11Z,14Z,17Z)); PA(22:6(4Z,8Z,10Z,13Z,16Z,19Z)-OH(7)/21:0); PA(22:6(4Z,8Z,10Z,13Z,16Z,19Z)-OH(7)/22:0); PA(22:6(4Z,8Z,10Z,13Z,16Z,19Z)-OH(7)/22:1(13Z)); PA(22:6(4Z,8Z,10Z,13Z,16Z,19Z)-OH(7)/22:2(13Z,16Z)); PA(22:6(4Z,8Z,10Z,13Z,16Z,19Z)-OH(7)/22:4(7Z,10Z,13Z,16Z)); PA(22:6(4Z,8Z,10Z,13Z,16Z,19Z)-OH(7)/22:5(4Z,7Z,10Z,13Z,16Z)); PA(22:6(4Z,8Z,10Z,13Z,16Z,19Z)-OH(7)/22:5(7Z,10Z,13Z,16Z,19Z)); PA(22:6(4Z,8Z,10Z,13Z,16Z,19Z)-OH(7)/22:6(4Z,7Z,10Z,13Z,16Z,19Z)); PA(22:6(4Z,8Z,10Z,13Z,16Z,19Z)-OH(7)/24:0); PA(22:6(4Z,8Z,10Z,13Z,16Z,19Z)-OH(7)/24:1(15Z)); PA(22:6(4Z,8Z,10Z,13Z,16Z,19Z)-OH(7)/2:0); PA(22:6(4Z,8Z,10Z,13Z,16Z,19Z)-OH(7)/8:0); PA(22:6(4Z,8Z,10Z,13Z,16Z,19Z)-OH(7)/a-13:0); PA(22:6(4Z,8Z,10Z,13Z,16Z,19Z)-OH(7)/a-15:0); PA(22:6(4Z,8Z,10Z,13Z,16Z,19Z)-OH(7)/a-17:0); PA(22:6(4Z,8Z,10Z,13Z,16Z,19Z)-OH(7)/a-21:0); PA(22:6(4Z,8Z,10Z,13Z,16Z,19Z)-OH(7)/a-25:0); PA(22:6(4Z,8Z,10Z,13Z,16Z,19Z)-OH(7)/i-12:0); PA(22:6(4Z,8Z,10Z,13Z,16Z,19Z)-OH(7)/i-13:0); PA(22:6(4Z,8Z,10Z,13Z,16Z,19Z)-OH(7)/i-14:0); PA(22:6(4Z,8Z,10Z,13Z,16Z,19Z)-OH(7)/i-15:0); PA(22:6(4Z,8Z,10Z,13Z,16Z,19Z)-OH(7)/i-16:0); PA(22:6(4Z,8Z,10Z,13Z,16Z,19Z)-OH(7)/i-17:0); PA(22:6(4Z,8Z,10Z,13Z,16Z,19Z)-OH(7)/i-18:0); PA(22:6(4Z,8Z,10Z,13Z,16Z,19Z)-OH(7)/i-19:0); PA(22:6(4Z,8Z,10Z,13Z,16Z,19Z)-OH(7)/i-20:0); PA(22:6(4Z,8Z,10Z,13Z,16Z,19Z)-OH(7)/i-21:0); PA(22:6(4Z,8Z,10Z,13Z,16Z,19Z)-OH(7)/i-22:0); PA(22:6(4Z,8Z,10Z,13Z,16Z,19Z)-OH(7)/i-24:0); PA(22:6(4Z,8Z,10Z,13Z,16Z,19Z)-OH(7)/P-16:0); PA(22:6(5Z,7Z,10Z,13Z,16Z,19Z)-OH(4)/10:0); PA(22:6(5Z,7Z,10Z,13Z,16Z,19Z)-OH(4)/12:0); PA(22:6(5Z,7Z,10Z,13Z,16Z,19Z)-OH(4)/13:0); PA(22:6(5Z,7Z,10Z,13Z,16Z,19Z)-OH(4)/14:0); PA(22:6(5Z,7Z,10Z,13Z,16Z,19Z)-OH(4)/14:1(9Z)); PA(22:6(5Z,7Z,10Z,13Z,16Z,19Z)-OH(4)/15:0); PA(22:6(5Z,7Z,10Z,13Z,16Z,19Z)-OH(4)/16:0); PA(22:6(5Z,7Z,10Z,13Z,16Z,19Z)-OH(4)/16:1(9Z)); PA(22:6(5Z,7Z,10Z,13Z,16Z,19Z)-OH(4)/17:0); PA(22:6(5Z,7Z,10Z,13Z,16Z,19Z)-OH(4)/18:0); PA(22:6(5Z,7Z,10Z,13Z,16Z,19Z)-OH(4)/18:1(11Z)); PA(22:6(5Z,7Z,10Z,13Z,16Z,19Z)-OH(4)/18:1(9Z)); PA(22:6(5Z,7Z,10Z,13Z,16Z,19Z)-OH(4)/18:2(9Z,11Z)); PA(22:6(5Z,7Z,10Z,13Z,16Z,19Z)-OH(4)/18:2(9Z,12Z)); PA(22:6(5Z,7Z,10Z,13Z,16Z,19Z)-OH(4)/18:3(6Z,9Z,12Z)); PA(22:6(5Z,7Z,10Z,13Z,16Z,19Z)-OH(4)/18:3(9Z,12Z,15Z)); PA(22:6(5Z,7Z,10Z,13Z,16Z,19Z)-OH(4)/18:4(6Z,9Z,12Z,15Z)); PA(22:6(5Z,7Z,10Z,13Z,16Z,19Z)-OH(4)/19:0); PA(22:6(5Z,7Z,10Z,13Z,16Z,19Z)-OH(4)/19:2(10Z,13Z)); PA(22:6(5Z,7Z,10Z,13Z,16Z,19Z)-OH(4)/20:0); PA(22:6(5Z,7Z,10Z,13Z,16Z,19Z)-OH(4)/20:1(11Z)); PA(22:6(5Z,7Z,10Z,13Z,16Z,19Z)-OH(4)/20:2(11Z,14Z)); PA(22:6(5Z,7Z,10Z,13Z,16Z,19Z)-OH(4)/20:3(5Z,8Z,11Z)); PA(22:6(5Z,7Z,10Z,13Z,16Z,19Z)-OH(4)/20:3(8Z,11Z,14Z)); PA(22:6(5Z,7Z,10Z,13Z,16Z,19Z)-OH(4)/20:4(5Z,8Z,11Z,14Z)); PA(22:6(5Z,7Z,10Z,13Z,16Z,19Z)-OH(4)/20:4(8Z,11Z,14Z,17Z)); PA(22:6(5Z,7Z,10Z,13Z,16Z,19Z)-OH(4)/20:5(5Z,8Z,11Z,14Z,17Z)); PA(22:6(5Z,7Z,10Z,13Z,16Z,19Z)-OH(4)/21:0); PA(22:6(5Z,7Z,10Z,13Z,16Z,19Z)-OH(4)/22:0); PA(22:6(5Z,7Z,10Z,13Z,16Z,19Z)-OH(4)/22:1(13Z)); PA(22:6(5Z,7Z,10Z,13Z,16Z,19Z)-OH(4)/22:2(13Z,16Z)); PA(22:6(5Z,7Z,10Z,13Z,16Z,19Z)-OH(4)/22:4(7Z,10Z,13Z,16Z)); PA(22:6(5Z,7Z,10Z,13Z,16Z,19Z)-OH(4)/22:5(4Z,7Z,10Z,13Z,16Z)); PA(22:6(5Z,7Z,10Z,13Z,16Z,19Z)-OH(4)/22:5(7Z,10Z,13Z,16Z,19Z)); PA(22:6(5Z,7Z,10Z,13Z,16Z,19Z)-OH(4)/22:6(4Z,7Z,10Z,13Z,16Z,19Z)); PA(22:6(5Z,7Z,10Z,13Z,16Z,19Z)-OH(4)/24:0); PA(22:6(5Z,7Z,10Z,13Z,16Z,19Z)-OH(4)/24:1(15Z)); PA(22:6(5Z,7Z,10Z,13Z,16Z,19Z)-OH(4)/8:0); PA(22:6(5Z,7Z,10Z,13Z,16Z,19Z)-OH(4)/a-13:0); PA(22:6(5Z,7Z,10Z,13Z,16Z,19Z)-OH(4)/a-15:0); PA(22:6(5Z,7Z,10Z,13Z,16Z,19Z)-OH(4)/a-17:0); PA(22:6(5Z,7Z,10Z,13Z,16Z,19Z)-OH(4)/a-21:0); PA(22:6(5Z,7Z,10Z,13Z,16Z,19Z)-OH(4)/a-25:0); PA(22:6(5Z,7Z,10Z,13Z,16Z,19Z)-OH(4)/i-12:0); PA(22:6(5Z,7Z,10Z,13Z,16Z,19Z)-OH(4)/i-13:0); PA(22:6(5Z,7Z,10Z,13Z,16Z,19Z)-OH(4)/i-14:0); PA(22:6(5Z,7Z,10Z,13Z,16Z,19Z)-OH(4)/i-15:0); PA(22:6(5Z,7Z,10Z,13Z,16Z,19Z)-OH(4)/i-16:0); PA(22:6(5Z,7Z,10Z,13Z,16Z,19Z)-OH(4)/i-17:0); PA(22:6(5Z,7Z,10Z,13Z,16Z,19Z)-OH(4)/i-18:0); PA(22:6(5Z,7Z,10Z,13Z,16Z,19Z)-OH(4)/i-19:0); PA(22:6(5Z,7Z,10Z,13Z,16Z,19Z)-OH(4)/i-20:0); PA(22:6(5Z,7Z,10Z,13Z,16Z,19Z)-OH(4)/i-21:0); PA(22:6(5Z,7Z,10Z,13Z,16Z,19Z)-OH(4)/i-22:0); PA(22:6(5Z,7Z,10Z,13Z,16Z,19Z)-OH(4)/i-24:0); PA(22:6(5Z,7Z,10Z,13Z,16Z,19Z)-OH(4)/P-16:0); PA(22:6(5Z,8E,10Z,13Z,15E,19Z)-2OH(7S, 17S)/10:0); PA(22:6(5Z,8E,10Z,13Z,15E,19Z)-2OH(7S, 17S)/12:0); PA(22:6(5Z,8E,10Z,13Z,15E,19Z)-2OH(7S, 17S)/13:0); PA(22:6(5Z,8E,10Z,13Z,15E,19Z)-2OH(7S, 17S)/14:0); PA(22:6(5Z,8E,10Z,13Z,15E,19Z)-2OH(7S, 17S)/14:1(9Z)); PA(22:6(5Z,8E,10Z,13Z,15E,19Z)-2OH(7S, 17S)/15:0); PA(22:6(5Z,8E,10Z,13Z,15E,19Z)-2OH(7S, 17S)/16:0); PA(22:6(5Z,8E,10Z,13Z,15E,19Z)-2OH(7S, 17S)/16:1(9Z)); PA(22:6(5Z,8E,10Z,13Z,15E,19Z)-2OH(7S, 17S)/17:0); PA(22:6(5Z,8E,10Z,13Z,15E,19Z)-2OH(7S, 17S)/18:0); PA(22:6(5Z,8E,10Z,13Z,15E,19Z)-2OH(7S, 17S)/18:1(11Z)); PA(22:6(5Z,8E,10Z,13Z,15E,19Z)-2OH(7S, 17S)/18:1(9Z)); PA(22:6(5Z,8E,10Z,13Z,15E,19Z)-2OH(7S, 17S)/18:2(9Z,11Z)); PA(22:6(5Z,8E,10Z,13Z,15E,19Z)-2OH(7S, 17S)/18:2(9Z,12Z)); PA(22:6(5Z,8E,10Z,13Z,15E,19Z)-2OH(7S, 17S)/18:3(6Z,9Z,12Z)); PA(22:6(5Z,8E,10Z,13Z,15E,19Z)-2OH(7S, 17S)/18:3(9Z,12Z,15Z)); PA(22:6(5Z,8E,10Z,13Z,15E,19Z)-2OH(7S, 17S)/18:4(6Z,9Z,12Z,15Z)); PA(22:6(5Z,8E,10Z,13Z,15E,19Z)-2OH(7S, 17S)/19:0); PA(22:6(5Z,8E,10Z,13Z,15E,19Z)-2OH(7S, 17S)/19:2(10Z,13Z)); PA(22:6(5Z,8E,10Z,13Z,15E,19Z)-2OH(7S, 17S)/20:0); PA(22:6(5Z,8E,10Z,13Z,15E,19Z)-2OH(7S, 17S)/20:1(11Z)); PA(22:6(5Z,8E,10Z,13Z,15E,19Z)-2OH(7S, 17S)/20:2(11Z,14Z)); PA(22:6(5Z,8E,10Z,13Z,15E,19Z)-2OH(7S, 17S)/20:3(5Z,8Z,11Z)); PA(22:6(5Z,8E,10Z,13Z,15E,19Z)-2OH(7S, 17S)/20:3(8Z,11Z,14Z)); PA(22:6(5Z,8E,10Z,13Z,15E,19Z)-2OH(7S, 17S)/20:4(5Z,8Z,11Z,14Z)); PA(22:6(5Z,8E,10Z,13Z,15E,19Z)-2OH(7S, 17S)/20:4(8Z,11Z,14Z,17Z)); PA(22:6(5Z,8E,10Z,13Z,15E,19Z)-2OH(7S, 17S)/20:5(5Z,8Z,11Z,14Z,17Z)); PA(22:6(5Z,8E,10Z,13Z,15E,19Z)-2OH(7S, 17S)/21:0); PA(22:6(5Z,8E,10Z,13Z,15E,19Z)-2OH(7S, 17S)/22:0); PA(22:6(5Z,8E,10Z,13Z,15E,19Z)-2OH(7S, 17S)/22:1(13Z)); PA(22:6(5Z,8E,10Z,13Z,15E,19Z)-2OH(7S, 17S)/22:2(13Z,16Z)); PA(22:6(5Z,8E,10Z,13Z,15E,19Z)-2OH(7S, 17S)/22:4(7Z,10Z,13Z,16Z)); PA(22:6(5Z,8E,10Z,13Z,15E,19Z)-2OH(7S, 17S)/22:5(4Z,7Z,10Z,13Z,16Z)); PA(22:6(5Z,8E,10Z,13Z,15E,19Z)-2OH(7S, 17S)/22:5(7Z,10Z,13Z,16Z,19Z)); PA(22:6(5Z,8E,10Z,13Z,15E,19Z)-2OH(7S, 17S)/22:6(4Z,7Z,10Z,13Z,16Z,19Z)); PA(22:6(5Z,8E,10Z,13Z,15E,19Z)-2OH(7S, 17S)/24:0); PA(22:6(5Z,8E,10Z,13Z,15E,19Z)-2OH(7S, 17S)/24:1(15Z)); PA(22:6(5Z,8E,10Z,13Z,15E,19Z)-2OH(7S, 17S)/2:0); PA(22:6(5Z,8E,10Z,13Z,15E,19Z)-2OH(7S, 17S)/8:0); PA(22:6(5Z,8E,10Z,13Z,15E,19Z)-2OH(7S, 17S)/a-13:0); PA(22:6(5Z,8E,10Z,13Z,15E,19Z)-2OH(7S, 17S)/a-15:0); PA(22:6(5Z,8E,10Z,13Z,15E,19Z)-2OH(7S, 17S)/a-17:0); PA(22:6(5Z,8E,10Z,13Z,15E,19Z)-2OH(7S, 17S)/a-21:0); PA(22:6(5Z,8E,10Z,13Z,15E,19Z)-2OH(7S, 17S)/a-25:0); PA(22:6(5Z,8E,10Z,13Z,15E,19Z)-2OH(7S, 17S)/i-12:0); PA(22:6(5Z,8E,10Z,13Z,15E,19Z)-2OH(7S, 17S)/i-13:0); PA(22:6(5Z,8E,10Z,13Z,15E,19Z)-2OH(7S, 17S)/i-14:0); PA(22:6(5Z,8E,10Z,13Z,15E,19Z)-2OH(7S, 17S)/i-15:0); PA(22:6(5Z,8E,10Z,13Z,15E,19Z)-2OH(7S, 17S)/i-16:0); PA(22:6(5Z,8E,10Z,13Z,15E,19Z)-2OH(7S, 17S)/i-17:0); PA(22:6(5Z,8E,10Z,13Z,15E,19Z)-2OH(7S, 17S)/i-18:0); PA(22:6(5Z,8E,10Z,13Z,15E,19Z)-2OH(7S, 17S)/i-19:0); PA(22:6(5Z,8E,10Z,13Z,15E,19Z)-2OH(7S, 17S)/i-20:0); PA(22:6(5Z,8E,10Z,13Z,15E,19Z)-2OH(7S, 17S)/i-21:0); PA(22:6(5Z,8E,10Z,13Z,15E,19Z)-2OH(7S, 17S)/i-22:0); PA(22:6(5Z,8E,10Z,13Z,15E,19Z)-2OH(7S, 17S)/i-24:0); PA(22:6(5Z,8E,10Z,13Z,15E,19Z)-2OH(7S, 17S)/P-16:0); PA(24:0/14:0); PA(24:0/14:1(9Z)); PA(24:0/15:0); PA(24:0/16:0); PA(24:0/16:1(9Z)); PA(24:0/18:0); PA(24:0/18:1(11Z)); PA(24:0/18:1(12Z)-2OH(9,10)); PA(24:0/18:1(12Z)-O(9S,10R)); PA(24:0/18:1(9Z)); PA(24:0/18:1(9Z)-O(12,13)); PA(24:0/18:2(10E,12Z)+=O(9)); PA(24:0/18:2(9Z,11E)+=O(13)); PA(24:0/18:2(9Z,12Z)); PA(24:0/18:3(10,12,15)-OH(9)); PA(24:0/18:3(6Z,9Z,12Z)); PA(24:0/18:3(9,11,15)-OH(13)); PA(24:0/18:3(9Z,12Z,15Z)); PA(24:0/18:4(6Z,9Z,12Z,15Z)); PA(24:0/20:0); PA(24:0/20:1(11Z)); PA(24:0/20:2(11Z,14Z)); PA(24:0/20:3(5Z,11Z,14Z)-O(8,9)); PA(24:0/20:3(5Z,8Z,11Z)); PA(24:0/20:3(5Z,8Z,11Z)-O(14R,15S)); PA(24:0/20:3(5Z,8Z,14Z)-O(11S,12R)); PA(24:0/20:3(6,8,11)-OH(5)); PA(24:0/20:3(8Z,11Z,14Z)); PA(24:0/20:3(8Z,11Z,14Z)-2OH(5,6)); PA(24:0/20:3(8Z,11Z,14Z)-O(5,6)); PA(24:0/20:4(5E,8Z,12Z,14Z)-OH(11R)); PA(24:0/20:4(5Z,7E,11Z,14Z)-OH(9)); PA(24:0/20:4(5Z,8Z,10E,14Z)-OH(12S)); PA(24:0/20:4(5Z,8Z,11Z,13E)+=O(15)); PA(24:0/20:4(5Z,8Z,11Z,13E)-OH(15S)); PA(24:0/20:4(5Z,8Z,11Z,14Z)); PA(24:0/20:4(5Z,8Z,11Z,14Z)-OH(16R)); PA(24:0/20:4(5Z,8Z,11Z,14Z)-OH(17)); PA(24:0/20:4(5Z,8Z,11Z,14Z)-OH(18R)); PA(24:0/20:4(5Z,8Z,11Z,14Z)-OH(19S)); PA(24:0/20:4(5Z,8Z,11Z,14Z)-OH(20)); PA(24:0/20:4(6E,8Z,11Z,13E)-2OH(5S,15S)); PA(24:0/20:4(6E,8Z,11Z,14Z)+=O(5)); PA(24:0/20:4(6E,8Z,11Z,14Z)-OH(5S)); PA(24:0/20:4(6Z,8E,10E,14Z)-2OH(5S,12R)); PA(24:0/20:4(7E,9E,11Z,13E)-3OH(5S,6R,15S)); PA(24:0/20:4(8Z,11Z,14Z,17Z)); PA(24:0/20:4(8Z,11Z,14Z,17Z)-2OH(5S,6R)); PA(24:0/20:5(5Z,8Z,10E,14Z,17Z)-OH(12)); PA(24:0/20:5(5Z,8Z,11Z,14Z,16E)-OH(18)); PA(24:0/20:5(5Z,8Z,11Z,14Z,16E)-OH(18R)); PA(24:0/20:5(5Z,8Z,11Z,14Z,17Z)); PA(24:0/20:5(6E,8Z,11Z,14Z,17Z)-OH(5)); PA(24:0/20:5(7Z,9Z,11E,13E,17Z)-3OH(5,6,15)); PA(24:0/22:0); PA(24:0/22:1(13Z)); PA(24:0/22:2(13Z,16Z)); PA(24:0/22:4(7Z,10Z,13Z,16Z)); PA(24:0/22:5(4Z,7Z,10Z,13Z,16Z)); PA(24:0/22:5(4Z,7Z,10Z,13Z,19Z)-O(16,17)); PA(24:0/22:5(7Z,10Z,13Z,16Z,19Z)); PA(24:0/22:6(4Z,7Z,10Z,12E,16Z,19Z)-OH(14)); PA(24:0/22:6(4Z,7Z,10Z,13E,15E,19Z)-OH(17)); PA(24:0/22:6(4Z,7Z,10Z,13Z,16Z,19Z)); PA(24:0/22:6(4Z,7Z,11E,13Z,15E,19Z)-2OH(10S,17)); PA(24:0/22:6(4Z,8Z,10Z,13Z,16Z,19Z)-OH(7)); PA(24:0/22:6(5Z,7Z,10Z,13Z,16Z,19Z)-OH(4)); PA(24:0/22:6(5Z,8E,10Z,13Z,15E,19Z)-2OH(7S, 17S)); PA(24:0/24:0); PA(24:0/24:1(15Z)); PA(24:0/5-iso PGF2VI); PA(24:0/6 keto-PGF1alpha); PA(24:0/LTE4); PA(24:0/PGD1); PA(24:0/PGD2); PA(24:0/PGE1); PA(24:0/PGE2); PA(24:0/PGF1alpha); PA(24:0/PGF2alpha); PA(24:0/PGJ2); PA(24:0/TXB2); PA(24:1(15Z)/14:0); PA(24:1(15Z)/14:1(9Z)); PA(24:1(15Z)/15:0); PA(24:1(15Z)/16:0); PA(24:1(15Z)/16:1(9Z)); PA(24:1(15Z)/18:0); PA(24:1(15Z)/18:1(11Z)); PA(24:1(15Z)/18:1(12Z)-2OH(9,10)); PA(24:1(15Z)/18:1(12Z)-O(9S,10R)); PA(24:1(15Z)/18:1(9Z)); PA(24:1(15Z)/18:1(9Z)-O(12,13)); PA(24:1(15Z)/18:2(10E,12Z)+=O(9)); PA(24:1(15Z)/18:2(9Z,11E)+=O(13)); PA(24:1(15Z)/18:2(9Z,12Z)); PA(24:1(15Z)/18:3(10,12,15)-OH(9)); PA(24:1(15Z)/18:3(6Z,9Z,12Z)); PA(24:1(15Z)/18:3(9,11,15)-OH(13)); PA(24:1(15Z)/18:3(9Z,12Z,15Z)); PA(24:1(15Z)/18:4(6Z,9Z,12Z,15Z)); PA(24:1(15Z)/20:0); PA(24:1(15Z)/20:1(11Z)); PA(24:1(15Z)/20:2(11Z,14Z)); PA(24:1(15Z)/20:3(5Z,11Z,14Z)-O(8,9)); PA(24:1(15Z)/20:3(5Z,8Z,11Z)); PA(24:1(15Z)/20:3(5Z,8Z,11Z)-O(14R,15S)); PA(24:1(15Z)/20:3(5Z,8Z,14Z)-O(11S,12R)); PA(24:1(15Z)/20:3(6,8,11)-OH(5)); PA(24:1(15Z)/20:3(8Z,11Z,14Z)); PA(24:1(15Z)/20:3(8Z,11Z,14Z)-2OH(5,6)); PA(24:1(15Z)/20:3(8Z,11Z,14Z)-O(5,6)); PA(24:1(15Z)/20:4(5E,8Z,12Z,14Z)-OH(11R)); PA(24:1(15Z)/20:4(5Z,7E,11Z,14Z)-OH(9)); PA(24:1(15Z)/20:4(5Z,8Z,10E,14Z)-OH(12S)); PA(24:1(15Z)/20:4(5Z,8Z,11Z,13E)+=O(15)); PA(24:1(15Z)/20:4(5Z,8Z,11Z,13E)-OH(15S)); PA(24:1(15Z)/20:4(5Z,8Z,11Z,14Z)); PA(24:1(15Z)/20:4(5Z,8Z,11Z,14Z)-OH(16R)); PA(24:1(15Z)/20:4(5Z,8Z,11Z,14Z)-OH(17)); PA(24:1(15Z)/20:4(5Z,8Z,11Z,14Z)-OH(18R)); PA(24:1(15Z)/20:4(5Z,8Z,11Z,14Z)-OH(19S)); PA(24:1(15Z)/20:4(5Z,8Z,11Z,14Z)-OH(20)); PA(24:1(15Z)/20:4(6E,8Z,11Z,13E)-2OH(5S,15S)); PA(24:1(15Z)/20:4(6E,8Z,11Z,14Z)+=O(5)); PA(24:1(15Z)/20:4(6E,8Z,11Z,14Z)-OH(5S)); PA(24:1(15Z)/20:4(6Z,8E,10E,14Z)-2OH(5S,12R)); PA(24:1(15Z)/20:4(7E,9E,11Z,13E)-3OH(5S,6R,15S)); PA(24:1(15Z)/20:4(8Z,11Z,14Z,17Z)); PA(24:1(15Z)/20:4(8Z,11Z,14Z,17Z)-2OH(5S,6R)); PA(24:1(15Z)/20:5(5Z,8Z,10E,14Z,17Z)-OH(12)); PA(24:1(15Z)/20:5(5Z,8Z,11Z,14Z,16E)-OH(18)); PA(24:1(15Z)/20:5(5Z,8Z,11Z,14Z,16E)-OH(18R)); PA(24:1(15Z)/20:5(5Z,8Z,11Z,14Z,17Z)); PA(24:1(15Z)/20:5(6E,8Z,11Z,14Z,17Z)-OH(5)); PA(24:1(15Z)/20:5(7Z,9Z,11E,13E,17Z)-3OH(5,6,15)); PA(24:1(15Z)/22:0); PA(24:1(15Z)/22:1(13Z)); PA(24:1(15Z)/22:2(13Z,16Z)); PA(24:1(15Z)/22:4(7Z,10Z,13Z,16Z)); PA(24:1(15Z)/22:5(4Z,7Z,10Z,13Z,16Z)); PA(24:1(15Z)/22:5(4Z,7Z,10Z,13Z,19Z)-O(16,17)); PA(24:1(15Z)/22:5(7Z,10Z,13Z,16Z,19Z)); PA(24:1(15Z)/22:6(4Z,7Z,10Z,12E,16Z,19Z)-OH(14)); PA(24:1(15Z)/22:6(4Z,7Z,10Z,13E,15E,19Z)-OH(17)); PA(24:1(15Z)/22:6(4Z,7Z,10Z,13Z,16Z,19Z)); PA(24:1(15Z)/22:6(4Z,7Z,11E,13Z,15E,19Z)-2OH(10S,17)); PA(24:1(15Z)/22:6(4Z,8Z,10Z,13Z,16Z,19Z)-OH(7)); PA(24:1(15Z)/22:6(5Z,7Z,10Z,13Z,16Z,19Z)-OH(4)); PA(24:1(15Z)/22:6(5Z,8E,10Z,13Z,15E,19Z)-2OH(7S, 17S)); PA(24:1(15Z)/24:0); PA(24:1(15Z)/24:1(15Z)); PA(24:1(15Z)/5-iso PGF2VI); PA(24:1(15Z)/6 keto-PGF1alpha); PA(24:1(15Z)/LTE4); PA(24:1(15Z)/PGD1); PA(24:1(15Z)/PGD2); PA(24:1(15Z)/PGE1); PA(24:1(15Z)/PGE2); PA(24:1(15Z)/PGF1alpha); PA(24:1(15Z)/PGF2alpha); PA(24:1(15Z)/PGJ2); PA(24:1(15Z)/TXB2); PA(2:0/18:1(12Z)-2OH(9,10)); PA(2:0/18:1(12Z)-O(9S,10R)); PA(2:0/18:1(9Z)-O(12,13)); PA(2:0/18:2(10E,12Z)+=O(9)); PA(2:0/18:2(9Z,11E)+=O(13)); PA(2:0/18:3(10,12,15)-OH(9)); PA(2:0/18:3(9,11,15)-OH(13)); PA(2:0/20:3(5Z,11Z,14Z)-O(8,9)); PA(2:0/20:3(5Z,8Z,11Z)-O(14R,15S)); PA(2:0/20:3(5Z,8Z,14Z)-O(11S,12R)); PA(2:0/20:3(6,8,11)-OH(5)); PA(2:0/20:3(8Z,11Z,14Z)-2OH(5,6)); PA(2:0/20:3(8Z,11Z,14Z)-O(5,6)); PA(2:0/20:4(5E,8Z,12Z,14Z)-OH(11R)); PA(2:0/20:4(5Z,7E,11Z,14Z)-OH(9)); PA(2:0/20:4(5Z,8Z,10E,14Z)-OH(12S)); PA(2:0/20:4(5Z,8Z,11Z,13E)+=O(15)); PA(2:0/20:4(5Z,8Z,11Z,13E)-OH(15S)); PA(2:0/20:4(5Z,8Z,11Z,14Z)-OH(16R)); PA(2:0/20:4(5Z,8Z,11Z,14Z)-OH(17)); PA(2:0/20:4(5Z,8Z,11Z,14Z)-OH(18R)); PA(2:0/20:4(5Z,8Z,11Z,14Z)-OH(19S)); PA(2:0/20:4(5Z,8Z,11Z,14Z)-OH(20))